De Novo Triacylglycerol Biosynthesis TG(20:3(5Z,8Z,11Z)/22:1(13Z)/20:2(11Z,14Z)) (PW162161)

Organism: Bos taurus
Category: Metabolic
Propagated by homology from PW035830

Reactions among these elements:
1. Dihydroxyacetone phosphate + NADH => Glycerol 3-phosphate + NAD; catalyst: Glycerol-3-phosphate dehydrogenase [NAD(+)], cytoplasmic (GPD1)
2. Meadoyl-CoA + Glycerol 3-phosphate => Coenzyme A + LysoPA(20:3(5Z,8Z,11Z)/0:0); catalyst: Glycerol-3-phosphate acyltransferase (GNPAT)
3. LysoPA(20:3(5Z,8Z,11Z)/0:0) + Erucoyl-CoA => Coenzyme A + PA(20:3(5Z,8Z,11Z)/22:1(13Z)); catalyst: 1-Acyl-sn-glycerol-3-phosphate acyltransferase (AGPAT1)
4. PA(20:3(5Z,8Z,11Z)/22:1(13Z)) + Water => DG(20:3(5Z,8Z,11Z)/22:1(13Z)/0:0) + Phosphate; catalyst: Phosphatidate phosphatase
5. DG(20:3(5Z,8Z,11Z)/22:1(13Z)/0:0) + Eicosadienoyl-CoA => TG(20:3(5Z,8Z,11Z)/22:1(13Z)/20:2(11Z,14Z)) + Coenzyme A; catalyst: Diacylglycerol O-acyltransferase

Proteins:
Glycerol-3-phosphate dehydrogenase [NAD(+)], cytoplasmic (GPD1, Q5EA88)

Metabolites:
Coenzyme A; DG(20:3(5Z,8Z,11Z)/22:1(13Z)/0:0); Dihydroxyacetone phosphate; Eicosadienoyl-CoA; Erucoyl-CoA; Glycerol 3-phosphate; Hydrogen Ion; LysoPA(20:3(5Z,8Z,11Z)/0:0); Meadoyl-CoA; NAD; NADH; PA(20:3(5Z,8Z,11Z)/22:1(13Z)); Phosphate; TG(20:3(5Z,8Z,11Z)/22:1(13Z)/20:2(11Z,14Z)); Water

Description:
A triglyceride (TG, triacylglycerol, TAG, or triacylglyceride) is an ester derived from glycerol and three fatty acids. Triglycerides are the main constituents of body fat in humans and other animals, as well as vegetable fat. They are also present in the blood to enable the bidirectional transference of adipose fat and blood glucose from the liver, and are a major component of human skin oils. (Wikipedia) De novo biosynthesis of triglycerides is also known as the phosphatidic acid pathway, and it is mainly associated with the liver and adipose tissue. All membrane-localized enzymes are coloured dark green in the image. First, dihydroxyacetone phosphate (or glycerone phosphate) from glycolysis is used by the cytosolic enzyme glycerol-3-phosphate dehydrogenase [NAD(+)] to synthesize sn-glycerol 3-phosphate. Second, the mitochondrial outer membrane enzyme glycerol-3-phosphate acyltransferase esterifies an acyl-group to the sn-1 position of sn-glycerol 3-phosphate to form 1-acyl-sn-glycerol 3-phosphate (lysophosphatidic acid or LPA). The next three steps are localized to the endoplasmic reticulum membrane. The enzyme 1-acyl-sn-glycerol-3-phosphate acyltransferase converts LPA into phosphatidic acid (1,2-diacyl-sn-glycerol 3-phosphate) by esterifying an acyl-group to the sn-2 position of the glycerol backbone. Next, magnesium-dependent phosphatidate phosphatase catalyzes the conversion of phosphatidic acid into diacylglycerol. Last, the enzyme diacylglycerol O-acyltransferase synthesizes triacylglycerol from diacylglycerol and a fatty acyl-CoA.